One subsystem of Lactobacillus plantarum strain Lp90 (Tjmoutinho/Lactobacillus), a genome-scale metabolic model of Lactiplantibacillus plantarum: 11 reactions and 8 genes.
The model file names no subsystems; reactions are grouped by the subsystem or pathway that their identifiers have in BiGG, VMH, KEGG or MetaCyc, so a group may be only a fragment of its pathway.

- ATP + PAN ⇌ ADP + H+ + 4-phosphopantothenate in the cytosol. ATP:pantothenate 4'-phosphotransferase (EC 2.7.1.33), encoded by 1590_._142_._peg_._756 or 1590_._142_._peg_._756.
- CTP + L-Cysteine + 4-phosphopantothenate → PPi + CMP + 2 H+ + (R)-4'-Phosphopantothenoyl-L-cysteine in the cytosol. (R)-4'-Phosphopantothenate:L-cysteine ligase (EC 6.3.2.5), encoded by 1590_._142_._peg_._1457.
- ATP + N-Pantothenoylcysteine ⇌ ADP + H+ + (R)-4'-Phosphopantothenoyl-L-cysteine in the cytosol. ATP:pantothenate 4'-phosphotransferase (EC 2.7.1.33), encoded by 1590_._142_._peg_._756.
- H+ + (R)-4'-Phosphopantothenoyl-L-cysteine → CO2 + Phosphopantetheine in the cytosol. N-[(R)-4'-Phosphopantothenoyl]-L-cysteine carboxy-lyase (EC 4.1.1.36), encoded by 1590_._142_._peg_._1457 and 1590_._142_._peg_._1457.
- ATP + Phosphopantetheine ⇌ PPi + Dephospho-CoA in the cytosol. ATP:pantetheine-4'-phosphate adenylyltransferase (EC 2.7.7.3), encoded by 1590_._142_._peg_._1953.
- ATP + Dephospho-CoA → ADP + CoA + H+ in the cytosol. ATP:dephospho-CoA 3'-phosphotransferase (EC 2.7.1.24), encoded by 1590_._142_._peg_._1365.
- ATP + Pantetheine ⇌ ADP + H+ + Phosphopantetheine in the cytosol. ATP:pantothenate 4'-phosphotransferase (EC 2.7.1.33, 2.7.1.34), encoded by 1590_._142_._peg_._756.
- ATP + L-Cysteine + 4-phosphopantothenate → PPi + AMP + 2 H+ + (R)-4'-Phosphopantothenoyl-L-cysteine in the cytosol. (R)-4'-Phosphopantothenate:L-cysteine ligase (EC 6.3.2.5, 6.3.2.51), encoded by 1590_._142_._peg_._1457.
- NADP + Pantoate ⇌ NADPH + H+ + 2-Dehydropantoate in the cytosol. (R)-Pantoate:NADP+ 2-oxidoreductase (EC 1.1.1.169), encoded by (1590_._142_._peg_._2316 or 1590_._142_._peg_._2518 or 1590_._142_._peg_._322) or (1590_._142_._peg_._2316 or 1590_._142_._peg_._2518 or 1590_._142_._peg_._322).
- H2O + 3-Methyl-2-oxobutanoate + 5-10-Methylenetetrahydrofolate ⇌ Tetrahydrofolate + 2-Dehydropantoate in the cytosol. 5,10-Methylenetetrahydrofolate:3-methyl-2-oxobutanoate hydroxymethyltransferase (EC 2.1.2.11), encoded by 1590_._142_._peg_._2458.
- CoA + apo-ACP → Adenosine 3-5-bisphosphate + ACP in the cytosol. CoA:apo-[acyl-carrier-protein] pantetheinephosphotransferase (EC 2.7.8.-, 2.7.8.7), no gene assigned.

Subsystem: Pantothenate and CoA biosynthesis